filtered-Reactions.tbl (DriesClose/Validation-PaRMMoSaHN): coenzyme A biosynthesis I (prokaryotic)
Organism: an organism or community that the file does not name
4 reactions and 2 genes.

- ATP + Dephospho-CoA → H+ + ADP + CoA in the cytosol. ATP:dephospho-CoA 3'-phosphotransferase (EC 2.7.1.24), encoded by EGBHEG_17135.
- CTP + L-Cysteine + 4-phosphopantothenate → PPi + 2 H+ + CMP + (R)-4'-Phosphopantothenoyl-L-cysteine in the cytosol. (R)-4'-Phosphopantothenate:L-cysteine ligase (EC 6.3.2.5), encoded by EGBHEG_19380.
- H+ + (R)-4'-Phosphopantothenoyl-L-cysteine → CO2 + Phosphopantetheine in the cytosol. N-[(R)-4'-Phosphopantothenoyl]-L-cysteine carboxy-lyase (EC 4.1.1.36), encoded by EGBHEG_19380.
- ATP + L-Cysteine + 4-phosphopantothenate → PPi + 2 H+ + AMP + (R)-4'-Phosphopantothenoyl-L-cysteine in the cytosol. (R)-4'-Phosphopantothenate:L-cysteine ligase (EC 6.3.2.5), encoded by EGBHEG_19380.

Genes: EGBHEG_17135, EGBHEG_19380